One subsystem of bin_013 (David-Lee86/min-com-choc), a genome-scale metabolic model of an organism or community that the file does not name: 9 reactions and 4 genes.

1. RXN-10654
   a (5Z)-dodec-5-enoyl-[acp] + a malonyl-[acp] + H+ -> a (7Z)-3-oxotetradec-7-enoyl-[acp] + a soluble [acyl-carrier protein] + CO2  (cytosol)
   Genes: bin_013_contig9_103264_104484_+

2. RXN-10655
   a (7Z)-3-oxotetradec-7-enoyl-[acp] + NADPH + H+ -> a (3R,7Z)-3-hydroxytetradec-7-enoyl-[acp] + NADP+  (cytosol)
   Genes: bin_013_contig52_5674_6459_+

3. RXN-10656
   a (3R,7Z)-3-hydroxytetradec-7-enoyl-[acp] -> a (2E,7Z)-tetradeca-2,7-dienoyl-[acp] + H2O  (cytosol)
   Genes: bin_013_contig24_23303_23821_+

4. RXN-10657
   a (2E,7Z)-tetradeca-2,7-dienoyl-[acp] + NADH + H+ -> a (7Z)-tetradec-7-enoyl-[acp] + NAD+  (cytosol)
   Genes: bin_013_contig36_181893_182681_+

5. RXN-10658
   a (7Z)-tetradec-7-enoyl-[acp] + a malonyl-[acp] + H+ -> a (9Z)-3-oxohexadec-9-enoyl-[acp] + a soluble [acyl-carrier protein] + CO2  (cytosol)
   Genes: bin_013_contig9_103264_104484_+

6. RXN-10659
   a (9Z)-3-oxohexadec-9-enoyl-[acp] + NADPH + H+ -> a (3R,9Z)-3-hydroxyhexadec-9-enoyl-[acp] + NADP+  (cytosol)
   Genes: bin_013_contig52_5674_6459_+

7. RXN-10660
   a (3R,9Z)-3-hydroxyhexadec-9-enoyl-[acp] -> a (2E,9Z)-hexadeca-2,9-dienoyl-[acp] + H2O  (cytosol)
   Genes: bin_013_contig24_23303_23821_+

8. RXN-10661
   a (2E,9Z)-hexadeca-2,9-dienoyl-[acp] + NADH + H+ -> a palmitoleoyl-[acp] + NAD+  (cytosol)
   Genes: bin_013_contig36_181893_182681_+

9. RXN-9550
   a palmitoleoyl-[acp] + H2O -> palmitoleate + a soluble [acyl-carrier protein] + H+  (cytosol)

Subsystem: palmitoleate biosynthesis I (from (5Z)-dodec-5-enoate)